agita_genomic (mishakula-group/Dechloromonas_agitata_GSM): L-isoleucine biosynthesis V
Organism: an organism or community that the file does not name
6 reactions and 6 genes.

- ATP-c0 + CoA-c0 + Acetate-c0 -> PPi-c0 + H+-c0 + AMP-c0 + Acetyl-CoA-c0 in the cytosol. Acetate:CoA ligase (AMP-forming) (EC 6.2.1.1), encoded by NZ_KI912532_1_2342188_2344128 or NZ_KI912532_1_2902659_2904281 or NZ_KI912532_1_3363331_3361457 or NZ_KI912532_1_673582_671651.
- ATP-c0 + Acetate-c0 -> PPi-c0 + Acetyl adenylate-c0 in the cytosol. ATP:acetate adenylyltransferase (EC 6.2.1.1), encoded by NZ_KI912532_1_2342188_2344128 or NZ_KI912532_1_2902659_2904281 or NZ_KI912532_1_3363331_3361457 or NZ_KI912532_1_673582_671651.
- CoA-c0 + Acetyl adenylate-c0 -> H+-c0 + AMP-c0 + Acetyl-CoA-c0 in the cytosol. acetyl adenylate:CoA acetyltransferase (EC 6.2.1.1), encoded by NZ_KI912532_1_2342188_2344128 or NZ_KI912532_1_2902659_2904281 or NZ_KI912532_1_3363331_3361457 or NZ_KI912532_1_673582_671651.
- 2-Oxoglutarate-c0 + L-Leucine-c0 <-> L-Glutamate-c0 + 4MOP-c0 in the cytosol. L-Leucine:2-oxoglutarate aminotransferase (EC 2.6.1.42), encoded by NZ_KI912532_1_1054905_1054018 or NZ_KI912532_1_3609769_3610662.
- 2-Oxoglutarate-c0 + L-Valine-c0 <-> L-Glutamate-c0 + 3-Methyl-2-oxobutanoate-c0 in the cytosol. L-Valine:2-oxoglutarate aminotransferase (EC 2.6.1.42), encoded by NZ_KI912532_1_1054905_1054018 or NZ_KI912532_1_3609769_3610662.
- 2-Oxoglutarate-c0 + L-Isoleucine-c0 <-> L-Glutamate-c0 + 3MOP-c0 in the cytosol. L-Isoleucine:2-oxoglutarate aminotransferase (EC 2.6.1.42), encoded by NZ_KI912532_1_1054905_1054018 or NZ_KI912532_1_3609769_3610662.